# Valine, leucine and isoleucine biosynthesis - Cupriavidus sp. KK10
KEGG pathway cuk00290
Organism: Cupriavidus sp. KK10 (Prokaryotes > Bacteria > Betaproteobacteria > Cupriavidus)
Projected from a reference pathway through KEGG orthologs, so not all of it need apply to this organism.
Class: Metabolism > Amino acid metabolism

Valine/isoleucine biosynthesis, pyruvate => valine / 2-oxobutanoate => isoleucine (module M00019, complete in this genome)
1) Pyruvate => (S)-2-Acetolactate. (S)-2-Acetolactate + CO2 <=> 2 Pyruvate (R00226, EC 2.2.1.6). Catalysed by acetolactate synthase I/II/III large subunit: KB879_23060, KB879_20380, KB879_21105, KB879_05150; acetolactate synthase I/III small subunit: ilvN (KB879_05155).
2) (S)-2-Acetolactate <=> 3-Hydroxy-3-methyl-2-oxobutanoic acid (R05071, EC 1.1.1.86). Catalysed by ketol-acid reductoisomerase: ilvC (KB879_05160).
3) 3-Hydroxy-3-methyl-2-oxobutanoic acid <=> (R)-2,3-Dihydroxy-3-methylbutanoate. (R)-2,3-Dihydroxy-3-methylbutanoate + NADP+ <=> 3-Hydroxy-3-methyl-2-oxobutanoic acid + NADPH + H+ (R04440, EC 1.1.1.86). Catalysed by ketol-acid reductoisomerase: ilvC.
  Alternative to steps 2-3: (S)-2-Acetolactate => (R)-2,3-Dihydroxy-3-methylbutanoate. (R)-2,3-Dihydroxy-3-methylbutanoate + NADP+ <=> (S)-2-Acetolactate + NADPH + H+ (R04439, EC 1.1.1.86). Catalysed by ketol-acid reductoisomerase: ilvC.
4) (R)-2,3-Dihydroxy-3-methylbutanoate => 3-Methyl-2-oxobutanoic acid. (R)-2,3-Dihydroxy-3-methylbutanoate <=> 3-Methyl-2-oxobutanoic acid + H2O (R04441, EC 4.2.1.9). Catalysed by dihydroxy-acid dehydratase: ilvD (KB879_19330), ilvD (KB879_27140), ilvD (KB879_33540), KB879_34485.
5) 3-Methyl-2-oxobutanoic acid => L-Valine. L-Valine + 2-Oxoglutarate <=> 3-Methyl-2-oxobutanoic acid + L-Glutamate (R01214, EC 2.6.1.42). Catalysed by branched-chain amino acid aminotransferase: KB879_19750, KB879_03210.
6) New starting compound: 2-Oxobutanoate => (S)-2-Aceto-2-hydroxybutanoate. Pyruvate + 2-Oxobutanoate <=> (S)-2-Aceto-2-hydroxybutanoate + CO2 (R08648, EC 2.2.1.6). Catalysed by acetolactate synthase I/II/III large subunit: KB879_23060, KB879_20380, KB879_21105, KB879_05150; acetolactate synthase I/III small subunit: ilvN.
7) (S)-2-Aceto-2-hydroxybutanoate <=> (R)-3-Hydroxy-3-methyl-2-oxopentanoate (R05069, EC 1.1.1.86). Catalysed by ketol-acid reductoisomerase: ilvC.
8) (R)-3-Hydroxy-3-methyl-2-oxopentanoate <=> (R)-2,3-Dihydroxy-3-methylpentanoate. (R)-2,3-Dihydroxy-3-methylpentanoate + NADP+ <=> (R)-3-Hydroxy-3-methyl-2-oxopentanoate + NADPH + H+ (R05068, EC 1.1.1.86). Catalysed by ketol-acid reductoisomerase: ilvC.
9) (R)-2,3-Dihydroxy-3-methylpentanoate => (S)-3-Methyl-2-oxopentanoic acid. (R)-2,3-Dihydroxy-3-methylpentanoate <=> (S)-3-Methyl-2-oxopentanoic acid + H2O (R05070, EC 4.2.1.9). Catalysed by dihydroxy-acid dehydratase: ilvD, KB879_34485.
10) (S)-3-Methyl-2-oxopentanoic acid => L-Isoleucine. L-Isoleucine + 2-Oxoglutarate <=> (S)-3-Methyl-2-oxopentanoic acid + L-Glutamate (R02199, EC 2.6.1.42). Catalysed by branched-chain amino acid aminotransferase: KB879_19750, KB879_03210.

Leucine biosynthesis, 2-oxoisovalerate => 2-oxoisocaproate (module M00432, complete in this genome)
1) 3-Methyl-2-oxobutanoic acid + Acetyl-CoA => alpha-Isopropylmalate. alpha-Isopropylmalate + CoA <=> Acetyl-CoA + 3-Methyl-2-oxobutanoic acid + H2O (R01213, EC 2.3.3.13). Catalysed by 2-isopropylmalate synthase: leuA (KB879_18110), KB879_19765, KB879_05180.
2) alpha-Isopropylmalate <=> (2R,3S)-3-Isopropylmalate. alpha-Isopropylmalate <=> 2-Isopropylmaleate + H2O (R03968, EC 4.2.1.33). Catalysed by 3-isopropylmalate/(R)-2-methylmalate dehydratase large subunit: KB879_18010, leuC (KB879_25015), leuC (KB879_16605); 3-isopropylmalate/(R)-2-methylmalate dehydratase small subunit: KB879_18005, leuD (KB879_25010), leuD (KB879_16610). Then: (2R,3S)-3-Isopropylmalate <=> 2-Isopropylmaleate + H2O (R04001, EC 4.2.1.33). Catalysed by 3-isopropylmalate/(R)-2-methylmalate dehydratase large subunit: KB879_18010, leuC; 3-isopropylmalate/(R)-2-methylmalate dehydratase small subunit: KB879_18005, leuD.
3) (2R,3S)-3-Isopropylmalate => 4-Methyl-2-oxopentanoate. (2R,3S)-3-Isopropylmalate + NAD+ <=> (2S)-2-Isopropyl-3-oxosuccinate + NADH + H+ (R04426, EC 1.1.1.85). Catalysed by 3-isopropylmalate dehydrogenase: leuB (KB879_25005). Then: 4-Methyl-2-oxopentanoate + CO2 <=> (2S)-2-Isopropyl-3-oxosuccinate (R01652). Non-enzymatic.

Isoleucine biosynthesis, pyruvate => 2-oxobutanoate (module M00535, partly present)
1) Pyruvate => (R)-2-Methylmalate. Reaction R07399. No gene is listed for this step.
2) (R)-2-Methylmalate => 2-Methylmaleate. (R)-2-Methylmalate <=> 2-Methylmaleate + H2O (R03896, EC 4.2.1.35). Catalysed by 3-isopropylmalate/(R)-2-methylmalate dehydratase large subunit: KB879_18010, leuC; 3-isopropylmalate/(R)-2-methylmalate dehydratase small subunit: KB879_18005, leuD.
3) 2-Methylmaleate => D-erythro-3-Methylmalate. 2-Methylmaleate + H2O <=> D-erythro-3-Methylmalate (R03898, EC 4.2.1.35). Catalysed by 3-isopropylmalate/(R)-2-methylmalate dehydratase large subunit: KB879_18010, leuC; 3-isopropylmalate/(R)-2-methylmalate dehydratase small subunit: KB879_18005, leuD.
4) D-erythro-3-Methylmalate => 2-Oxobutanoate. 2-Oxobutanoate + CO2 + NADH + H+ <=> D-erythro-3-Methylmalate + NAD+ (R00994, EC 1.1.1.85). Catalysed by 3-isopropylmalate dehydrogenase: leuB.

Further reactions
  L-Threonine => 2-Oxobutanoate. L-Threonine <=> 2-Oxobutanoate + Ammonia (R00996, EC 4.3.1.19). Catalysed by threonine dehydratase: ilvA (KB879_02505), KB879_27375.
  3-Methyl-2-oxobutanoic acid <=> L-Valine. L-Valine + Pyruvate <=> 3-Methyl-2-oxobutanoic acid + L-Alanine (R01215, EC 2.6.1.66). Catalysed by alanine-synthesizing transaminase: KB879_23240.
  3-Methyl-2-oxobutanoic acid => L-Valine. L-Valine + H2O + NAD+ <=> 3-Methyl-2-oxobutanoic acid + Ammonia + NADH + H+ (R01434, EC 1.4.1.9). Catalysed by leucine dehydrogenase: KB879_19760.
  (S)-3-Methyl-2-oxopentanoic acid => L-Isoleucine. L-Isoleucine + NAD+ + H2O <=> (S)-3-Methyl-2-oxopentanoic acid + Ammonia + NADH + H+ (R02196, EC 1.4.1.9). Catalysed by leucine dehydrogenase: KB879_19760.
  L-Leucine <=> 4-Methyl-2-oxopentanoate. L-Leucine + H2O + NAD+ <=> 4-Methyl-2-oxopentanoate + Ammonia + NADH + H+ (R01088, EC 1.4.1.9). Catalysed by leucine dehydrogenase: KB879_19760.
  L-Leucine <=> 4-Methyl-2-oxopentanoate. L-Leucine + 2-Oxoglutarate <=> 4-Methyl-2-oxopentanoate + L-Glutamate (R01090, EC 2.6.1.42). Catalysed by branched-chain amino acid aminotransferase: KB879_19750, KB879_03210.

Modules complete in this genome
  Valine/isoleucine biosynthesis, pyruvate => valine / 2-oxobutanoate => isoleucine (M00019)
  Isoleucine biosynthesis, threonine => 2-oxobutanoate => isoleucine (M00570)
  Leucine biosynthesis, 2-oxoisovalerate => 2-oxoisocaproate (M00432)
